One subsystem of Phycisphaera-mikurensis (paromita98/RECONSTRUCTION-OF-GENOME-SCALE-METABOLIC-MODEL), a genome-scale metabolic model of Phycisphaera mikurensis: 35 reactions.

1. Ethanol:NAD+ oxidoreductase, EC 1.1.1.1
   NAD + Ethanol <=> H+ + NADH + Acetaldehyde  (cytosol)
   KEGG R00754; MetaNetX MNXR95725

2. Glycerol:NAD+ oxidoreductase, EC 1.1.1.1
   NAD + Glycerol <=> H+ + NADH + D-Glyceraldehyde  (cytosol)
   KEGG R01036; MetaNetX MNXR95709

3. Retinol:NAD+ oxidoreductase, EC 1.1.1.1
   NAD + Retinol <=> H+ + NADH + Retinal  (cytosol)
   KEGG R02124; MetaNetX MNXR103439

4. Tryptamine:oxygen oxidoreductase(deaminating)(flavin-containing), EC 1.4.3.4, 1.4.3.9
   H2O + O2 + Tryptamine => H2O2 + NH3 + Indoleacetaldehyde  (cytosol)
   KEGG R02173; MetaNetX MNXR104952

5. Propane-1,3-diol:NAD+ 1-oxidoreductase, EC 1.1.1.1
   H+ + NADH + Propanal <=> NAD + Optal  (cytosol)
   KEGG R02377; MetaNetX MNXR95727

6. Tyramine:oxygen oxidoreductase(deaminating)(flavin-containing), EC 1.4.3.4, 1.4.3.9
   H2O + O2 + Tyramine => H2O2 + NH3 + 4-Hydroxyphenylacetaldehyde  (cytosol)
   KEGG R02382; MetaNetX MNXR104996

7. 4-Hydroxyphenylethanol:NAD+ oxidoreductase, EC 1.1.1.1
   NAD + Tyrosol <=> H+ + NADH + 4-Hydroxyphenylacetaldehyde  (cytosol)
   KEGG R04304; MetaNetX MNXR108795

8. Aminoacetone:oxygen oxidoreductase(deaminating)(flavin-containing), EC 1.4.3.4, 1.4.3.9
   H2O + O2 + Aminoacetone => H2O2 + NH3 + 2-Oxopropanal  (cytosol)
   KEGG R02529; MetaNetX MNXR95149

9. 4-[(1R)-2-Amino-1-hydroxyethyl]-1,2-benzenediol:oxygen oxidoreductase(deaminating)(flavin-containing), EC 1.4.3.4, 1.4.3.9
   H2O + O2 + Arterenol => H2O2 + NH3 + 3,4-Dihydroxymandelaldehyde  (cytosol)
   KEGG R02532; MetaNetX MNXR94988

10. 3,4-Dihydroxyphenylethyleneglycol:NAD+ oxidoreductase, EC 1.1.1.1
   NAD + 3,4-Dihydroxyphenylethyleneglycol <=> H+ + NADH + 3,4-Dihydroxymandelaldehyde  (cytosol)
   KEGG R04880; MetaNetX MNXR94833

11. Phenylethylalcohol:NAD+ oxidoreductase, EC 1.1.1.1
   NAD + 2-phenylethanol <=> H+ + NADH + alpha-Tolualdehyde  (cytosol)
   KEGG R02611; MetaNetX MNXR95722

12. Phenethylamine:oxygen oxidoreductase (deaminating), EC 1.4.3.4, 1.4.3.9
   H2O + O2 + Phenethylamine => H2O2 + NH3 + alpha-Tolualdehyde  (cytosol)
   KEGG R02613; MetaNetX MNXR102461

13. 5-Hydroxytryptamine:oxygen oxidoreductase(deaminating)(flavin-containing), EC 1.4.3.4, 1.4.3.9
   H2O + O2 + Serotonin => H2O2 + NH3 + 5-Hydroxyindoleacetaldehyde  (cytosol)
   KEGG R02908; MetaNetX MNXR95082

14. 4-[(1R)-1-Hydroxy-2-(methylamino)ethyl]-1,2-benzenediol:oxygen oxidoreductase(deaminating)(flavin-containing), EC 1.4.3.4, 1.4.3.9
   H2O + O2 + L-Adrenaline => H2O2 + Methanamine + 3,4-Dihydroxymandelaldehyde  (cytosol)
   KEGG R02919; MetaNetX MNXR107825

15. N-Acetylputrescine:oxygen oxidoreductase(deaminating)(flavin-containing), EC 1.4.3.4, 1.4.3.9
   H2O + O2 + N-Acetylputrescine => H2O2 + NH3 + N4-Acetylaminobutanal  (cytosol)
   KEGG R04025; MetaNetX MNXR95900

16. 4-(2-Aminoethyl)-1,2-benzenediol:oxygen oxidoreductase(deaminating)(flavin-containing), EC 1.4.3.4, 1.4.3.9
   H2O + O2 + Dopamine => H2O2 + NH3 + Protocatechuatealdehyde  (cytosol)
   KEGG R04300; MetaNetX MNXR94989

17. N-Methylhistamine:oxygen oxidoreductase (deaminating) (copper-containing), EC 1.4.3.4, 1.4.3.9
   H2O + O2 + 3-Methylhistamine => H2O2 + NH3 + Methylimidazoleacetaldehyde  (cytosol)
   KEGG R04674; MetaNetX MNXR109037

18. rxn03282, EC 1.1.1.1
   NAD + 5beta-Cholestane-3alpha,7alpha,26-triol <=> H+ + NADH + 3alpha,7alpha-Dihydroxy-5beta-cholestan-26-al  (cytosol)
   KEGG R04805; MetaNetX MNXR109129

19. 3-Methoxytyramine:oxygen oxidoreductase (deaminating) (copper-containing), EC 1.4.3.4, 1.4.3.9
   H2O + O2 + 3-Methoxytyramine => H2O2 + NH3 + 3-Methoxy-4-hydroxyphenylacetaldehyde  (cytosol)
   KEGG R04890; MetaNetX MNXR94931

20. L-Normetanephrine:oxygen oxidoreductase (deaminating) (copper-containing), EC 1.4.3.4, 1.4.3.9
   H2O + O2 + L-Normetanephrine => H2O2 + NH3 + 3-Methoxy-4-hydroxyphenylglycolaldehyde  (cytosol)
   KEGG R04893; MetaNetX MNXR109198

21. L-Metanephrine:oxygen oxidoreductase (deaminating) (flavin-containing), EC 1.4.3.4, 1.4.3.9
   H2O + O2 + L-Metanephrine => H2O2 + Methanamine + 3-Methoxy-4-hydroxyphenylglycolaldehyde  (cytosol)
   KEGG R04894; MetaNetX MNXR109199

22. 3-Hydroxykynurenamine:oxygen oxidoreductase(deaminating)(flavin-containing), EC 1.4.3.4, 1.4.3.9
   O2 + 3-Hydroxykynurenamine => H2O2 + NH3 + Quinoline-4,8-diol  (cytosol)
   KEGG R04907; MetaNetX MNXR94907

23. 5-Hydroxykynurenamine:oxygen oxidoreductase(deaminating)(flavin-containing), EC 1.4.3.4, 1.4.3.9
   O2 + 5-Hydroxykynurenamine => H2O2 + NH3 + Quinoline-4,6-diol  (cytosol)

24. 3-Methylbutanol:NAD(P) oxidoreductase, EC 1.1.1.1
   NAD + Isoamyl alcohol <=> H+ + NADH + 3-Methylbutanal  (cytosol)
   MetaNetX MNXR95720

25. 1-hydroxymethylnaphthalene:NAD+ oxidoreductase, EC 1.1.1.1
   NAD + 1-Naphthalenemethanol <=> H+ + NADH + 1-Naphthaldehyde  (cytosol)
   KEGG R06917; MetaNetX MNXR110642

26. (2-naphthyl)methanol:NAD+ oxidoreductase, EC 1.1.1.1
   NAD + (2-Naphthyl)methanol <=> H+ + NADH + 2-Naphthaldehyde  (cytosol)
   KEGG R06927; MetaNetX MNXR110652

27. Trichloroethanol:NAD+ oxidoreductase, EC 1.1.1.1
   H+ + NADH + Chloral hydrate => H2O + NAD + Trichloroethanol  (cytosol)
   KEGG R07105; MetaNetX MNXR110813

28. alcophosphamide:NAD+ oxidoreductase, EC 1.1.1.1
   H+ + NADH + Aldophosphamide <=> NAD + Alcophosphamide  (cytosol)
   KEGG R08281; MetaNetX MNXR111836

29. 2-phenyl-1,3-propanediol monocarbamate:NAD+ oxidoreductase, EC 1.1.1.1
   NAD + 2-Phenyl-1,3-propanediol monocarbamate <=> H+ + NADH + 3-Carbamoyl-2-phenylpropionaldehyde  (cytosol)
   KEGG R08306; MetaNetX MNXR111858

30. 4-hydroxy-5-phenyltetrahydro-1,3-oxazin-2-one:NAD+ oxidoreductase, EC 1.1.1.1
   NAD + 4-Hydroxy-5-phenyltetrahydro-1,3-oxazin-2-one <=> H+ + NADH + 5-Phenyl-1,3-oxazinane-2,4-dione  (cytosol)
   KEGG R08310; MetaNetX MNXR111862

31. didemethylcitalopram:oxygen oxidoreductase(deaminating)(flavin-containing), EC 1.4.3.4, 1.4.3.9
   H2O + O2 + Didemethylcitalopram => H2O2 + NH3 + Citalopram aldehyde  (cytosol)
   KEGG R08348; MetaNetX MNXR97217

32. Citalopram:oxygen oxidoreductase(deaminating)(flavin-containing), EC 1.4.3.4, 1.4.3.9
   H2O + O2 + Citalopram => H2O2 + Citalopram aldehyde + (CH3)2NH  (cytosol)
   KEGG R08346; MetaNetX MNXR111897

33. Demethylcitalopram:oxygen oxidoreductase(deaminating)(flavin-containing), EC 1.4.3.4, 1.4.3.9
   H2O + O2 + Demethylcitalopram => H2O2 + Methanamine + Citalopram aldehyde  (cytosol)
   KEGG R08347; MetaNetX MNXR111898

34. trans-3-Chloro-2-propene-1-ol:NAD+ oxidoreductase, EC 1.1.1.1
   NAD + trans-3-Chloro-2-propene-1-ol <=> H+ + NADH + 3-Chloroallyl aldehyde  (cytosol)
   KEGG R05233; MetaNetX MNXR109409

35. cis-3-Chloro-2-propene-1-ol:NAD+ oxidoreductase, EC 1.1.1.1
   NAD + cis-3-Chloro-2-propene-1-ol <=> H+ + NADH + cis-3-Chloroallyl aldehyde  (cytosol)
   KEGG R05234; MetaNetX MNXR109410

Subsystem: phenylethanol biosynthesis